A KEGG organism pathway
Organism: Listeria ivanovii subsp. londoniensis WSLC 30167 (Prokaryotes > Bacteria > Bacilli > Listeria)
Genes are placed on KEGG's reference pathway by orthology. The organism may not use every step.

## Reaction sequence 1
1. D-Fructose 6-phosphate => D-Glucosamine 6-phosphate. L-Glutamine + D-Fructose 6-phosphate <=> L-Glutamate + D-Glucosamine 6-phosphate (R00768, EC 2.6.1.16). Catalysed by glutamine---fructose-6-phosphate transaminase (isomerizing): JL58_03735.
2. D-Glucosamine 6-phosphate => alpha-D-Glucosamine 1-phosphate. alpha-D-Glucosamine 1-phosphate <=> D-Glucosamine 6-phosphate (R02060, EC 5.4.2.10). Catalysed by phosphoglucosamine mutase: JL58_11245.
3. alpha-D-Glucosamine 1-phosphate => N-Acetyl-alpha-D-glucosamine 1-phosphate. Acetyl-CoA + alpha-D-Glucosamine 1-phosphate <=> CoA + N-Acetyl-alpha-D-glucosamine 1-phosphate (R05332, EC 2.3.1.157). Catalysed by bifunctional UDP-N-acetylglucosamine pyrophosphorylase / glucosamine-1-phosphate N-acetyltransferase: glmU (JL58_01045).
4. N-Acetyl-alpha-D-glucosamine 1-phosphate => UDP-N-acetyl-alpha-D-glucosamine. UTP + N-Acetyl-alpha-D-glucosamine 1-phosphate <=> Diphosphate + UDP-N-acetyl-alpha-D-glucosamine (R00416, EC 2.7.7.23). Catalysed by bifunctional UDP-N-acetylglucosamine pyrophosphorylase / glucosamine-1-phosphate N-acetyltransferase: glmU.
5. UDP-N-acetyl-alpha-D-glucosamine => UDP-N-acetyl-3-(1-carboxyvinyl)-D-glucosamine. Phosphoenolpyruvate + UDP-N-acetyl-alpha-D-glucosamine <=> UDP-N-acetyl-3-(1-carboxyvinyl)-D-glucosamine + Orthophosphate (R00660, EC 2.5.1.7). Catalysed by UDP-N-acetylglucosamine 1-carboxyvinyltransferase: JL58_13045, JL58_13195.
6. UDP-N-acetyl-3-(1-carboxyvinyl)-D-glucosamine => UDP-N-acetylmuramate. UDP-N-acetylmuramate + NAD+ <=> UDP-N-acetyl-3-(1-carboxyvinyl)-D-glucosamine + NADH + H+ (R03191, EC 1.3.1.98). Catalysed by UDP-N-acetylmuramate dehydrogenase: murB (JL58_07455). Alternatively: UDP-N-acetylmuramate + NADP+ <=> UDP-N-acetyl-3-(1-carboxyvinyl)-D-glucosamine + NADPH + H+ (R03192, EC 1.3.1.98). Catalysed by UDP-N-acetylmuramate dehydrogenase: murB.

## Reaction sequence 2
1. alpha-D-Glucose => alpha-D-Glucose 6-phosphate. ATP + alpha-D-Glucose <=> ADP + alpha-D-Glucose 6-phosphate (R01786, EC 2.7.1.2). Catalysed by glucokinase: JL58_02490, JL58_06960.
2. alpha-D-Glucose 6-phosphate => D-Glucose 1-phosphate. D-Glucose 1-phosphate <=> alpha-D-Glucose 6-phosphate (R00959, EC 5.4.2.2). Catalysed by phosphoglucomutase: JL58_12775.
3. D-Glucose 1-phosphate => UDP-glucose. UTP + D-Glucose 1-phosphate <=> Diphosphate + UDP-glucose (R00289, EC 2.7.7.9). Catalysed by UTP--glucose-1-phosphate uridylyltransferase: JL58_05670.

## Reaction sequence 3 (genes listed for only part of it)
1. D-Fructose 6-phosphate <=> D-Mannose 6-phosphate. D-Mannose 6-phosphate <=> D-Fructose 6-phosphate (R00772, EC 5.3.1.8). Catalysed by mannose-6-phosphate isomerase: JL58_11205.
2. D-Mannose 6-phosphate <=> D-Mannose 1-phosphate (R01818, EC 5.4.2.8). Catalysed by phosphomannomutase: JL58_04505.
3. D-Mannose 1-phosphate => GDP-mannose. Reaction R00885. No gene is listed for this step.

## Further reactions
UDP-N-acetyl-alpha-D-glucosamine <=> UDP-N-acetyl-D-mannosamine (R00420, EC 5.1.3.14). Catalysed by UDP-N-acetylglucosamine 2-epimerase (non-hydrolysing): JL58_13100.
UDP-glucose <=> UDP-alpha-D-galactose (R00291, EC 5.1.3.2). Catalysed by UDP-glucose 4-epimerase: JL58_12785.
alpha-D-Glucose 6-phosphate <=> D-Fructose 6-phosphate (R13199, EC 5.3.1.9). Catalysed by glucose-6-phosphate isomerase: JL58_12230.
D-Fructose => D-Fructose 6-phosphate. ATP + D-Fructose <=> ADP + D-Fructose 6-phosphate (R00760, EC 2.7.1.4). Catalysed by fructokinase: JL58_04195.

The pathway described above: Biosynthesis of nucleotide sugars - Listeria ivanovii subsp. londoniensis WSLC 30167
KEGG pathway lia01250
Class: Pathway map

## Modules complete in this genome
UDP-Glc biosynthesis, Glc => UDP-Glc (M00549)
UDP-GlcNAc biosynthesis, prokaryotes, Fru-6P => UDP-GlcNAc (M00909)
UDP-MurNAc biosynthesis, Fru-6P => UDP-MurNAc (M00995)
